De Novo Triacylglycerol Biosynthesis TG(20:3(8Z,11Z,14Z)/22:1(13Z)/22:5(7Z,10Z,13Z,16Z,19Z)) (SMP0035184, PW036086)

Organism: Homo sapiens
Category: Metabolic

Description:
A triglyceride (TG, triacylglycerol, TAG, or triacylglyceride) is an ester derived from glycerol and three fatty acids. Triglycerides are the main constituents of body fat in humans and other animals, as well as vegetable fat. They are also present in the blood to enable the bidirectional transference of adipose fat and blood glucose from the liver, and are a major component of human skin oils. (Wikipedia) De novo biosynthesis of triglycerides is also known as the phosphatidic acid pathway, and it is mainly associated with the liver and adipose tissue. All membrane-localized enzymes are coloured dark green in the image. First, dihydroxyacetone phosphate (or glycerone phosphate) from glycolysis is used by the cytosolic enzyme glycerol-3-phosphate dehydrogenase [NAD(+)] to synthesize sn-glycerol 3-phosphate. Second, the mitochondrial outer membrane enzyme glycerol-3-phosphate acyltransferase esterifies an acyl-group to the sn-1 position of sn-glycerol 3-phosphate to form 1-acyl-sn-glycerol 3-phosphate (lysophosphatidic acid or LPA). The next three steps are localized to the endoplasmic reticulum membrane. The enzyme 1-acyl-sn-glycerol-3-phosphate acyltransferase converts LPA into phosphatidic acid (1,2-diacyl-sn-glycerol 3-phosphate) by esterifying an acyl-group to the sn-2 position of the glycerol backbone. Next, magnesium-dependent phosphatidate phosphatase catalyzes the conversion of phosphatidic acid into diacylglycerol. Last, the enzyme diacylglycerol O-acyltransferase synthesizes triacylglycerol from diacylglycerol and a fatty acyl-CoA.

Reactions:
1. NADH + Dihydroxyacetone phosphate + Hydrogen Ion => NAD + Glycerol 3-phosphate; catalyst: Glycerol-3-phosphate dehydrogenase [NAD(+)], cytoplasmic (GPD1)
2. Dihomo-gamma-Linolenoyl-CoA + Glycerol 3-phosphate => Coenzyme A + LPA(20:3(8Z,11Z,14Z)/0:0); catalyst: Glycerol-3-phosphate acyltransferase 1, mitochondrial (GPAM)
3. LPA(20:3(8Z,11Z,14Z)/0:0) + Erucoyl-CoA => Coenzyme A + PA(20:3(8Z,11Z,14Z)/22:1(13Z)); catalyst: 1-acyl-sn-glycerol-3-phosphate acyltransferase alpha (AGPAT1)
4. Water + PA(20:3(8Z,11Z,14Z)/22:1(13Z)) => DG(20:3(8Z,11Z,14Z)/22:1(13Z)/0:0) + Phosphate; catalyst: Phosphatidate phosphatase LPIN1 (LPIN1)
5. Clupanodonoyl-CoA + DG(20:3(8Z,11Z,14Z)/22:1(13Z)/0:0) => Coenzyme A + TG(20:3(8Z,11Z,14Z)/22:1(13Z)/22:5(7Z,10Z,13Z,16Z,19Z)); catalyst: Diacylglycerol O-acyltransferase 1 (DGAT1)

Linked pathways:
Glycolysis via Dihydroxyacetone phosphate

Proteins:
Glycerol-3-phosphate acyltransferase 1, mitochondrial (GPAM, Q9HCL2); Glycerol-3-phosphate dehydrogenase [NAD(+)], cytoplasmic (GPD1, P21695); 1-acyl-sn-glycerol-3-phosphate acyltransferase alpha (AGPAT1, Q99943); Diacylglycerol O-acyltransferase 1 (DGAT1, O75907); Phosphatidate phosphatase LPIN1 (LPIN1, Q14693)

Metabolites:
Clupanodonoyl-CoA; Coenzyme A; DG(20:3(8Z,11Z,14Z)/22:1(13Z)/0:0); Dihomo-gamma-Linolenoyl-CoA; Dihydroxyacetone phosphate; Erucoyl-CoA; Glycerol 3-phosphate; Hydrogen Ion; LPA(20:3(8Z,11Z,14Z)/0:0); NAD; NADH; PA(20:3(8Z,11Z,14Z)/22:1(13Z)); Phosphate; TG(20:3(8Z,11Z,14Z)/22:1(13Z)/22:5(7Z,10Z,13Z,16Z,19Z)); Water

References:
PMID 18238778, PMID 21873652, PMID 16214399, PMID 8944226, PMID 24549054, PMID 7772607, PMID 14702039, PMID 17974005